# Metabolic pathways - Pectobacterium punjabense (part 6 of 8)
KEGG pathway ppuj01100
Organism: Pectobacterium punjabense (Prokaryotes > Bacteria > Enterobacteria > Pectobacterium)
Derived from the reference map by orthology, which does not show that the pathway is active here.

Further reactions:
* L-Glutamate <=> (S)-1-Pyrroline-5-carboxylate. (S)-1-Pyrroline-5-carboxylate + NAD+ + 2 H2O <=> L-Glutamate + NADH + H+ (R00707, EC 1.2.1.88). Catalysed by RHH-type transcriptional regulator, proline utilization regulon repressor / proline dehydrogenase / delta 1-pyrroline-5-carboxylate dehydrogenase: putA.
* 2-Hydroxy-3-oxopropanoate <=> 2-Dehydro-3-deoxy-D-glucarate. 2-Hydroxy-3-oxopropanoate + Pyruvate <=> 2-Dehydro-3-deoxy-D-glucarate (R03277, EC 4.1.2.20). Catalysed by 2-dehydro-3-deoxyglucarate aldolase: garL (E2566_17080).
* Glyoxylate <=> Glycolate. Glycolate + NADP+ <=> Glyoxylate + NADPH + H+ (R00465, EC 1.1.1.79). Catalysed by glyoxylate/hydroxypyruvate/2-ketogluconate reductase: ghrB.
* (4R)-4-Hydroxy-2-oxoglutarate <=> L-erythro-4-Hydroxyglutamate. L-erythro-4-Hydroxyglutamate + 2-Oxoglutarate <=> (4R)-4-Hydroxy-2-oxoglutarate + L-Glutamate (R05052, EC 2.6.1.1). Catalysed by aspartate aminotransferase: E2566_09560.
* L-erythro-4-Hydroxyglutamate <=> L-1-Pyrroline-3-hydroxy-5-carboxylate. L-1-Pyrroline-3-hydroxy-5-carboxylate + NAD+ + 2 H2O <=> L-erythro-4-Hydroxyglutamate + NADH + H+ (R04444, EC 1.2.1.88). Catalysed by RHH-type transcriptional regulator, proline utilization regulon repressor / proline dehydrogenase / delta 1-pyrroline-5-carboxylate dehydrogenase: putA.
* L-erythro-4-Hydroxyglutamate <=> L-1-Pyrroline-3-hydroxy-5-carboxylate. L-1-Pyrroline-3-hydroxy-5-carboxylate + NADP+ + 2 H2O <=> L-erythro-4-Hydroxyglutamate + NADPH + H+ (R04445, EC 1.2.1.88). Catalysed by RHH-type transcriptional regulator, proline utilization regulon repressor / proline dehydrogenase / delta 1-pyrroline-5-carboxylate dehydrogenase: putA.
* L-erythro-4-Hydroxyglutamate <=> L-4-Hydroxyglutamate semialdehyde. L-erythro-4-Hydroxyglutamate + NADH + H+ <=> L-4-Hydroxyglutamate semialdehyde + NAD+ + H2O (R05051, EC 1.2.1.88). Catalysed by RHH-type transcriptional regulator, proline utilization regulon repressor / proline dehydrogenase / delta 1-pyrroline-5-carboxylate dehydrogenase: putA.
* (4R)-4-Hydroxy-2-oxoglutarate <=> L-erythro-4-Hydroxyglutamate. D-Aspartate + (4R)-4-Hydroxy-2-oxoglutarate <=> Oxaloacetate + L-erythro-4-Hydroxyglutamate (R05053, EC 2.6.1.21). Catalysed by D-alanine transaminase: E2566_14960.
* Glycolaldehyde <=> Glycolate. Glycolaldehyde + NAD+ + H2O <=> Glycolate + NADH + H+ (R01333, EC 1.2.1.21). Catalysed by lactaldehyde dehydrogenase / glycolaldehyde dehydrogenase: aldA (E2566_20965).
* Pyridoxine <=> Pyridoxine phosphate. ATP + Pyridoxine <=> ADP + Pyridoxine phosphate (R01909, EC 2.7.1.35). Catalysed by pyridoxine kinase: pdxY (E2566_12315).
* Pyridoxine <=> Pyridoxine phosphate. Pyridoxine + Orthophosphate <=> Pyridoxine phosphate + H2O (R01911, EC 3.1.3.74). Catalysed by sugar-phosphatase / pyridoxal phosphatase: yigL (E2566_20155).
* Glycine <=> L-2-Amino-3-oxobutanoic acid. Acetyl-CoA + Glycine <=> CoA + L-2-Amino-3-oxobutanoic acid (R00371, EC 2.3.1.29). Catalysed by glycine C-acetyltransferase: E2566_20665.
* L-Threonine <=> L-2-Amino-3-oxobutanoic acid. L-Threonine + NAD+ <=> L-2-Amino-3-oxobutanoic acid + NADH + H+ (R01465, EC 1.1.1.103). Catalysed by threonine 3-dehydrogenase: E2566_20660.
* Ammonia <=> Hydroxylamine. Ammonia + NAD+ + H2O <=> Hydroxylamine + NADH + H+ (R00143, EC 1.7.99.1). Catalysed by hydroxylamine reductase: priS (E2566_09165).
* L-Aspartate <=> D-Aspartate (R00491, EC 5.1.1.13). Catalysed by aspartate racemase: E2566_07530.
* Acetate <=> Acetyl adenylate. ATP + Acetate <=> Diphosphate + Acetyl adenylate (R00316, EC 6.2.1.1). Catalysed by acetyl-CoA synthetase: acs.
* Acetyl adenylate <=> Acetyl-CoA. Acetyl adenylate + CoA <=> AMP + Acetyl-CoA (R00236, EC 6.2.1.1). Catalysed by acetyl-CoA synthetase: acs.
* Acetaldehyde <=> Acetate. Acetaldehyde + NADP+ + H2O <=> Acetate + NADPH + H+ (R00711, EC 1.2.1.-). Catalysed by aldehyde dehydrogenase: E2566_21080.
* Methylphosphonate <=> alpha-D-Ribose 1-methylphosphonate 5-triphosphate. ATP + Methylphosphonate <=> alpha-D-Ribose 1-methylphosphonate 5-triphosphate + Adenine (R10185, EC 2.7.8.37). Catalysed by alpha-D-ribose 1-methylphosphonate 5-triphosphate synthase subunit PhnL: phnL (E2566_02965); alpha-D-ribose 1-methylphosphonate 5-triphosphate synthase subunit PhnI: E2566_02950; alpha-D-ribose 1-methylphosphonate 5-triphosphate synthase subunit PhnH: phnH (E2566_02945); alpha-D-ribose 1-methylphosphonate 5-triphosphate synthase subunit PhnG: phnG (E2566_02940).
* alpha-D-Ribose 1-methylphosphonate 5-triphosphate <=> alpha-D-Ribose 1-methylphosphonate 5-phosphate. alpha-D-Ribose 1-methylphosphonate 5-triphosphate + H2O <=> alpha-D-Ribose 1-methylphosphonate 5-phosphate + Diphosphate (R10186, EC 3.6.1.63). Catalysed by alpha-D-ribose 1-methylphosphonate 5-triphosphate diphosphatase: phnM (E2566_02970).
* alpha-D-Ribose 1-methylphosphonate 5-phosphate <=> alpha-D-Ribose 1,2-cyclic phosphate 5-phosphate. alpha-D-Ribose 1-methylphosphonate 5-phosphate + S-Adenosyl-L-methionine + Reduced acceptor <=> alpha-D-Ribose 1,2-cyclic phosphate 5-phosphate + Methane + L-Methionine + 5'-Deoxyadenosine + Acceptor (R10204, EC 4.7.1.1). Catalysed by alpha-D-ribose 1-methylphosphonate 5-phosphate C-P lyase: E2566_02955.
* alpha-D-Ribose 1,2-cyclic phosphate 5-phosphate <=> D-Ribose 1,5-bisphosphate. alpha-D-Ribose 1,2-cyclic phosphate 5-phosphate + H2O <=> D-Ribose 1,5-bisphosphate (R10205, EC 3.1.4.55). Catalysed by phosphoribosyl 1,2-cyclic phosphate phosphodiesterase: phnP (E2566_02980).
* D-Ribose 1,5-bisphosphate <=> 5-Phospho-alpha-D-ribose 1-diphosphate. D-Ribose 1,5-bisphosphate + ATP <=> 5-Phospho-alpha-D-ribose 1-diphosphate + ADP (R06836, EC 2.7.4.23). Catalysed by ribose 1,5-bisphosphokinase: phnN (E2566_02975).
* Methylglyoxal <=> Pyruvate. Methylglyoxal + NAD+ + H2O <=> Pyruvate + NADH + H+ (R00203, EC 1.2.1.22). Catalysed by lactaldehyde dehydrogenase / glycolaldehyde dehydrogenase: aldA.
* Acetyl phosphate <=> Acetate. Acetyl phosphate + H2O <=> Acetate + Orthophosphate (R00317, EC 3.6.1.7). Catalysed by acylphosphatase: E2566_13185.
* Pyruvate <=> Acetyl-CoA. Acetyl-CoA + Formate <=> CoA + Pyruvate (R00212, EC 2.3.1.54). Catalysed by formate C-acetyltransferase: pflB (E2566_09285).
* Pyruvate <=> (R)-Lactate. (R)-Lactate + NAD+ <=> Pyruvate + NADH + H+ (R00704, EC 1.1.1.28). Catalysed by D-lactate dehydrogenase: E2566_11955.
* Pyruvate <=> L-Cysteine. L-Cysteine + H2O <=> Hydrogen sulfide + Pyruvate + Ammonia (R00782, EC 4.4.1.13, 4.4.1.28). Catalysed by cysteine-S-conjugate beta-lyase: metC; L-cysteine desulfidase: E2566_05960.
* L-Cystine <=> Thiocysteine. L-Cystine + H2O <=> Pyruvate + Ammonia + Thiocysteine (R02408, EC 4.4.1.13). Catalysed by cysteine-S-conjugate beta-lyase: metC.
* L-Cysteate <=> 3-Sulfopyruvate. L-Cysteate + 2-Oxoglutarate <=> 3-Sulfopyruvate + L-Glutamate (R02433, EC 2.6.1.1). Catalysed by aspartate aminotransferase: E2566_09560.
* Pyruvate <=> D-Alanine. D-Alanine + 2-Oxoglutarate <=> Pyruvate + D-Glutamate (R01148, EC 2.6.1.21). Catalysed by D-alanine transaminase: E2566_14960.
* D-Alanine <=> D-Alanyl-D-alanine. ATP + 2 D-Alanine <=> ADP + Orthophosphate + D-Alanyl-D-alanine (R01150, EC 6.3.2.4). Catalysed by D-alanine-D-alanine ligase: E2566_18150.
* D-Alanine <=> O-D-Alanyl-poly(ribitol phosphate). ATP + D-Alanine + Poly(ribitol phosphate) <=> AMP + Diphosphate + O-D-Alanyl-poly(ribitol phosphate) (R02718, EC 6.1.1.13). Catalysed by D-alanine--poly(phosphoribitol) ligase subunit 1: E2566_15040; D-alanine--poly(phosphoribitol) ligase subunit 2: E2566_15035.
* Pyruvate <=> D-Alanine. D-Amino acid + Pyruvate <=> 2-Oxo acid + D-Alanine (R01344, EC 2.6.1.21). Catalysed by D-alanine transaminase: E2566_14960.
* Pyruvate <=> Mercaptopyruvate. Mercaptopyruvate + Thioredoxin <=> Hydrogen sulfide + Pyruvate + Thioredoxin disulfide (R03105, EC 2.8.1.2). Catalysed by thiosulfate/3-mercaptopyruvate sulfurtransferase: sseA (E2566_15580).
* L-Cysteine <=> D-Cysteine (R00903, EC 5.1.1.10). Catalysed by amino-acid racemase: E2566_06515.
* 3-Sulfinylpyruvate <=> 3-Sulfino-L-alanine. 3-Sulfino-L-alanine + 2-Oxoglutarate <=> 3-Sulfinylpyruvate + L-Glutamate (R02619, EC 2.6.1.1). Catalysed by aspartate aminotransferase: E2566_09560.
* L-Cysteine + [Enzyme]-cysteine <=> [Enzyme]-S-sulfanylcysteine. [Enzyme]-cysteine + L-Cysteine <=> [Enzyme]-S-sulfanylcysteine + L-Alanine (R07460, EC 2.8.1.7). Catalysed by cysteine desulfurase: E2566_15625.
* Mercaptopyruvate <=> L-Cysteine. L-Cysteine + 2-Oxoglutarate <=> Mercaptopyruvate + Glutamate (R00896, EC 2.6.1.1). Catalysed by aspartate aminotransferase: E2566_09560.
* Methylglyoxal <=> Hydroxyacetone. Methylglyoxal + NADPH + H+ <=> Hydroxyacetone + NADP+ (R02528, EC 1.1.1.-). Catalysed by NADP-dependent alcohol dehydrogenase: E2566_01975.
* Phosphoenolpyruvate <=> Pyruvate. Nucleoside triphosphate + Pyruvate <=> NDP + Phosphoenolpyruvate (R02320, EC 2.7.1.40). Catalysed by pyruvate kinase: pyk, pykF.
* Oxaloacetate <=> L-Aspartate. L-Aspartate + H2O + Oxygen <=> Oxaloacetate + Ammonia + Hydrogen peroxide (R00357, EC 1.4.3.16). Catalysed by L-aspartate oxidase: nadB.
* Glyoxylate <=> Glycolate. Glycolate + NAD+ <=> Glyoxylate + NADH + H+ (R00717, EC 1.1.1.29). Catalysed by glycerate dehydrogenase: E2566_08935.
* 2-Oxoglutarate <=> Succinyl-CoA. 2-Oxoglutarate + CoA + NAD+ <=> Succinyl-CoA + CO2 + NADH + H+ (R08549, EC 1.2.1.105). Catalysed by 2-oxoglutarate dehydrogenase E1 component: sucA; dihydrolipoyl dehydrogenase: lpdA; 2-oxoglutarate dehydrogenase E2 component (dihydrolipoamide succinyltransferase): odhB.
* L-Glutamine <=> D-Glutamine (R00579, EC 5.1.1.10). Catalysed by amino-acid racemase: E2566_06515.
* Long-chain acyl-[acyl-carrier protein] <=> 5'-Methylthioadenosine. Acyl-[acyl-carrier protein] + S-Adenosyl-L-methionine <=> Acyl-carrier protein + 5'-Methylthioadenosine + N-Acyl-L-homoserine lactone (R08940, EC 2.3.1.184). Catalysed by acyl homoserine lactone synthase: E2566_21030.
* 2-Methylprop-2-enoyl-CoA <=> (S)-3-Hydroxyisobutyryl-CoA. 2-Methylprop-2-enoyl-CoA + H2O <=> (S)-3-Hydroxyisobutyryl-CoA (R04224, EC 4.2.1.17). Catalysed by 3-hydroxyacyl-CoA dehydrogenase / enoyl-CoA hydratase / 3-hydroxybutyryl-CoA epimerase: fadJ; 3-hydroxyacyl-CoA dehydrogenase / enoyl-CoA hydratase / 3-hydroxybutyryl-CoA epimerase / enoyl-CoA isomerase: fadB.
* (S)-Methylmalonate semialdehyde <=> Propanoyl-CoA. (S)-Methylmalonate semialdehyde + CoA + NAD+ <=> Propanoyl-CoA + CO2 + NADH + H+ (R00935, EC 1.2.1.27). Catalysed by malonate-semialdehyde dehydrogenase (acetylating) / methylmalonate-semialdehyde dehydrogenase: E2566_07325.
* (9Z,12Z,15Z)-Octadecatrienoic acid <=> Phosphatidylcholine. Phosphatidylcholine + H2O <=> 1-Acyl-sn-glycero-3-phosphocholine + (9Z,12Z,15Z)-Octadecatrienoic acid (R07859, EC 3.1.1.4). Catalysed by phospholipase A1/A2: pldA (E2566_20180).
* (9Z,12Z,15Z)-Octadecatrienoic acid <=> Phosphatidylcholine. Phosphatidylcholine + H2O <=> 2-Acyl-sn-glycero-3-phosphocholine + (9Z,12Z,15Z)-Octadecatrienoic acid (R07860, EC 3.1.1.32). Catalysed by phospholipase A1/A2: pldA.
* D-Phenylalanine <=> Phenylpyruvate. D-Phenylalanine + H2O + Quinone <=> Phenylpyruvate + Ammonia + Hydroquinone (R01374, EC 1.4.5.1). Catalysed by D-amino-acid dehydrogenase: E2566_10445.
* D-Phenylalanine <=> Phenylpyruvate. D-Phenylalanine + 2-Oxoglutarate <=> Phenylpyruvate + D-Glutamate (R01582, EC 2.6.1.21). Catalysed by D-alanine transaminase: E2566_14960.
* L-Phenylalanine <=> 2-Phenylacetamide. L-Phenylalanine + Oxygen <=> 2-Phenylacetamide + CO2 (R00698, EC 1.11.1.21). Catalysed by catalase-peroxidase: katG (E2566_12465).
* Mandelonitrile <=> Prunasin. Prunasin + H2O <=> Mandelonitrile + D-Glucose (R02558, EC 3.2.1.21). Catalysed by beta-glucosidase: bglX (E2566_08545), E2566_20085.
* Prunasin <=> Amygdalin. Prunasin + D-Glucose <=> Amygdalin + H2O (R02985, EC 3.2.1.21). Catalysed by beta-glucosidase: bglX, E2566_20085.
* Quercetin <=> Isoquercitrin. Isoquercitrin + H2O <=> Quercetin + beta-D-Glucose (R13065, EC 3.2.1.21). Catalysed by beta-glucosidase: bglX, E2566_20085.
* 4-Coumaryl alcohol <=> p-Hydroxyphenyl lignin (R04007, EC 1.11.1.21). Catalysed by catalase-peroxidase: katG.
* Coniferyl alcohol <=> Guaiacyl lignin (R02596, EC 1.11.1.21). Catalysed by catalase-peroxidase: katG.
* Sinapyl alcohol <=> Syringyl lignin (R03919, EC 1.11.1.21). Catalysed by catalase-peroxidase: katG.
* Itaconate <=> Itaconyl-CoA. ATP + Itaconate + CoA <=> ADP + Orthophosphate + Itaconyl-CoA (R02404, EC 6.2.1.5). Catalysed by succinyl-CoA synthetase alpha subunit: sucD; succinyl-CoA synthetase beta subunit: sucC.
* Glycerone phosphate <=> Methylglyoxal. Glycerone phosphate <=> Methylglyoxal + Orthophosphate (R01016, EC 4.2.3.3). Catalysed by methylglyoxal synthase: E2566_13205.
* 2-Deoxy-5-keto-D-gluconic acid 6-phosphate <=> 2-Deoxy-5-keto-D-gluconic acid. 2-Deoxy-5-keto-D-gluconic acid + ATP <=> 2-Deoxy-5-keto-D-gluconic acid 6-phosphate + ADP (R05661, EC 2.7.1.92). Catalysed by 5-dehydro-2-deoxygluconokinase: iolC (E2566_07360).
* D-Ribulose 5-phosphate <=> D-Ribulose. ATP + D-Ribulose <=> ADP + D-Ribulose 5-phosphate (R01526, EC 2.7.1.16). Catalysed by L-ribulokinase: E2566_10810.
* GTP <=> GMP. GTP + H2O <=> GMP + Diphosphate (R00426, EC 3.6.1.9). Catalysed by nucleoside triphosphate diphosphatase: mazG.
* GTP <=> Guanosine 3'-diphosphate 5'-triphosphate. ATP + GTP <=> AMP + Guanosine 3'-diphosphate 5'-triphosphate (R00429, EC 2.7.6.5). Catalysed by GTP pyrophosphokinase: relA (E2566_17055); GTP diphosphokinase / guanosine-3',5'-bis(diphosphate) 3'-diphosphatase: spoT (E2566_21365).
* Guanosine 3'-diphosphate 5'-triphosphate <=> Guanosine 3',5'-bis(diphosphate). Guanosine 3'-diphosphate 5'-triphosphate + H2O <=> Guanosine 3',5'-bis(diphosphate) + Orthophosphate (R03409, EC 3.6.1.11, 3.6.1.40). Catalysed by exopolyphosphatase / guanosine-5'-triphosphate,3'-diphosphate pyrophosphatase: ppx (E2566_15230), ppx (E2566_20415).
* Guanosine 3',5'-bis(diphosphate) <=> GDP. Guanosine 3',5'-bis(diphosphate) + H2O <=> GDP + Diphosphate (R00336, EC 3.1.7.2). Catalysed by GTP diphosphokinase / guanosine-3',5'-bis(diphosphate) 3'-diphosphatase: spoT.
* GDP <=> GTP. GTP + Pyruvate <=> GDP + Phosphoenolpyruvate (R00430, EC 2.7.1.40). Catalysed by pyruvate kinase: pyk, pykF.
* GTP <=> 3',5'-Cyclic GMP. GTP <=> 3',5'-Cyclic GMP + Diphosphate (R00434, EC 4.6.1.1). Catalysed by adenylate cyclase, class 1: E2566_20250; adenylate cyclase, class 2: cyaB (E2566_08495).
* Guanine <=> GMP. GMP + Diphosphate <=> Guanine + 5-Phospho-alpha-D-ribose 1-diphosphate (R01229, EC 2.4.2.22, 2.4.2.8). Catalysed by hypoxanthine phosphoribosyltransferase: E2566_16120; xanthine phosphoribosyltransferase: E2566_16540.
* Xanthine <=> Xanthosine 5'-phosphate. Xanthosine 5'-phosphate + Diphosphate <=> Xanthine + 5-Phospho-alpha-D-ribose 1-diphosphate (R02142, EC 2.4.2.22, 2.4.2.8). Catalysed by hypoxanthine phosphoribosyltransferase: E2566_16120; xanthine phosphoribosyltransferase: E2566_16540.
* Xanthosine 5'-phosphate <=> Xanthosine. Xanthosine 5'-phosphate + H2O <=> Xanthosine + Orthophosphate (R02719, EC 3.1.3.5). Catalysed by 5'-nucleotidase / UDP-sugar diphosphatase: E2566_06110.
* Xanthosine <=> Xanthine. Xanthosine + Orthophosphate <=> Xanthine + alpha-D-Ribose 1-phosphate (R02297, EC 2.4.2.1). Catalysed by purine-nucleoside phosphorylase: deoD; purine/pyrimidine-nucleoside phosphorylase: ppnP.
* dGTP <=> dGMP. dGTP + H2O <=> dGMP + Diphosphate (R01855, EC 3.6.1.-). Catalysed by XTP/dITP diphosphohydrolase: E2566_17370.
* dGTP <=> Deoxyguanosine. dGTP + H2O <=> Deoxyguanosine + Triphosphate (R01856, EC 3.1.5.1). Catalysed by dGTPase: E2566_15990.
* Deoxyguanosine <=> dGMP. dGMP + H2O <=> Deoxyguanosine + Orthophosphate (R01968, EC 3.1.3.5, 3.1.3.89). Catalysed by 5'-deoxynucleotidase: E2566_14505; 5'-nucleotidase / UDP-sugar diphosphatase: E2566_06110.
* Deoxyguanosine <=> Guanine. Deoxyguanosine + Orthophosphate <=> Guanine + 2-Deoxy-D-ribose 1-phosphate (R01969, EC 2.4.2.1). Catalysed by purine-nucleoside phosphorylase: deoD.
* GTP <=> dGTP. GTP + Formate <=> dGTP + CO2 + H2O (R11633, EC 1.1.98.6). Catalysed by ribonucleoside-triphosphate reductase (formate): nrdD (E2566_02180).
* Dihydrofolate <=> Folate. Dihydrofolate + NAD+ <=> Folate + NADH + H+ (R02235, EC 1.5.1.3). Catalysed by dihydrofolate reductase: folA.
* Folate <=> Tetrahydrofolate. Tetrahydrofolate + 2 NAD+ <=> Folate + 2 NADH + 2 H+ (R00937, EC 1.5.1.3). Catalysed by dihydrofolate reductase: folA.
* Tetrahydrofolate <=> 10-Formyltetrahydrofolate. 10-Formyltetrahydrofolate + H2O <=> Formate + Tetrahydrofolate (R00944, EC 3.5.1.10). Catalysed by formyltetrahydrofolate deformylase: purU (E2566_10550).
* Folinic acid <=> 5,10-Methenyltetrahydrofolate. ATP + Folinic acid + H+ <=> ADP + Orthophosphate + 5,10-Methenyltetrahydrofolate (R02301, EC 6.3.3.2). Catalysed by 5-formyltetrahydrofolate cyclo-ligase: E2566_02780.
* Tetrahydrofolate <=> 10-Formyltetrahydrofolate. L-Methionyl-tRNA + 10-Formyltetrahydrofolate <=> Tetrahydrofolate + N-Formylmethionyl-tRNA (R03940, EC 2.1.2.9). Catalysed by methionyl-tRNA formyltransferase: E2566_19250.
* Tetrahydrofolate <=> 5,10-Methenyltetrahydrofolate. 5'-Phosphoribosylglycinamide + 5,10-Methenyltetrahydrofolate + H2O <=> 5'-Phosphoribosyl-N-formylglycinamide + Tetrahydrofolate (R04326, EC 2.1.2.2). Catalysed by phosphoribosylglycinamide formyltransferase 1: purN.
* Folate <=> Tetrahydrofolate. Tetrahydrofolate + 2 NADP+ <=> Folate + 2 NADPH + 2 H+ (R00940, EC 1.5.1.3). Catalysed by dihydrofolate reductase: folA.
* Dihydrofolate <=> Folate. Dihydrofolate + NADP+ <=> Folate + NADPH + H+ (R02236, EC 1.5.1.3). Catalysed by dihydrofolate reductase: folA.
* L-Methionine <=> Methanethiol. O-Acetyl-L-homoserine + Methanethiol <=> L-Methionine + Acetate (R00651, EC 2.5.1.49). Catalysed by O-acetylhomoserine (thiol)-lyase: E2566_04005.
* Thiosulfate <=> Sulfite. Thiosulfate + Cyanide ion <=> Sulfite + Thiocyanate (R01931, EC 2.8.1.1). Catalysed by thiosulfate/3-mercaptopyruvate sulfurtransferase: sseA; thiosulfate sulfurtransferase: glpE (E2566_19995).
* P1,P4-Bis(5'-adenosyl)tetraphosphate <=> ADP. P1,P4-Bis(5'-adenosyl)tetraphosphate + H2O <=> 2 ADP (R00125, EC 3.6.1.41). Catalysed by bis(5'-nucleosyl)-tetraphosphatase (symmetrical): apaH (E2566_18390).
* AMP <=> Adenine. AMP + H2O <=> Adenine + D-Ribose 5-phosphate (R00182, EC 3.2.2.4). Catalysed by AMP nucleosidase: E2566_07695; pyrimidine/purine-5'-nucleotide nucleosidase: E2566_05365.
* Adenosine <=> Adenine. Adenosine + Orthophosphate <=> Adenine + alpha-D-Ribose 1-phosphate (R01561, EC 2.4.2.1). Catalysed by purine-nucleoside phosphorylase: deoD; purine-nucleoside/S-methyl-5'-thioadenosine phosphorylase / adenosine deaminase: pgeF; purine/pyrimidine-nucleoside phosphorylase: ppnP.
* AMP <=> Adenine. AMP + Diphosphate <=> Adenine + 5-Phospho-alpha-D-ribose 1-diphosphate (R00190, EC 2.4.2.7). Catalysed by adenine phosphoribosyltransferase: E2566_06070.
* ATP <=> AMP. ATP + H2O <=> AMP + Diphosphate (R00087, EC 3.6.1.9). Catalysed by nucleoside triphosphate diphosphatase: mazG.
* ATP <=> 3',5'-Cyclic AMP. ATP <=> 3',5'-Cyclic AMP + Diphosphate (R00089, EC 4.6.1.1). Catalysed by adenylate cyclase, class 1: E2566_20250; adenylate cyclase, class 2: cyaB.
* 3',5'-Cyclic AMP <=> AMP. 3',5'-Cyclic AMP + H2O <=> AMP (R00191, EC 3.1.4.53). Catalysed by 3',5'-cyclic-AMP phosphodiesterase: E2566_00865, cpdA (E2566_01880), E2566_03670.
* dATP <=> dADP. dATP + Pyruvate <=> dADP + Phosphoenolpyruvate (R01138, EC 2.7.1.40). Catalysed by pyruvate kinase: pyk, pykF.
* dADP <=> dAMP. ATP + dAMP <=> ADP + dADP (R01547, EC 2.7.4.3). Catalysed by adenylate kinase: E2566_06095.
* dAMP <=> Deoxyadenosine. dAMP + H2O <=> Deoxyadenosine + Orthophosphate (R02088, EC 3.1.3.5, 3.1.3.89). Catalysed by 5'-deoxynucleotidase: E2566_14505; 5'-nucleotidase / UDP-sugar diphosphatase: E2566_06110.
* Deoxyadenosine <=> Deoxyinosine. Deoxyadenosine + H2O <=> Deoxyinosine + Ammonia (R02556, EC 3.5.4.4). Catalysed by adenosine deaminase: E2566_10850.
* Deoxyadenosine <=> Adenine. Deoxyadenosine + Orthophosphate <=> Adenine + 2-Deoxy-D-ribose 1-phosphate (R02557, EC 2.4.2.1). Catalysed by purine-nucleoside phosphorylase: deoD.
* ATP <=> dATP. ATP + Formate <=> dATP + CO2 + H2O (R11634, EC 1.1.98.6). Catalysed by ribonucleoside-triphosphate reductase (formate): nrdD.
* Methanesulfonic acid <=> Sulfite. Methanesulfonic acid + Reduced FMN + Oxygen <=> FMN + Sulfite + H2O + Formaldehyde (R10206, EC 1.14.14.34, 1.14.14.5). Catalysed by alkanesulfonate monooxygenase: ssuD (E2566_00130).
* L-Methionine <=> L-Methionine S-oxide. L-Methionine + Thioredoxin disulfide + H2O <=> L-Methionine S-oxide + Thioredoxin (R02025, EC 1.8.4.14). Catalysed by L-methionine (R)-S-oxide reductase: E2566_09920.
* Cob(I)yrinate a,c diamide <=> Adenosyl cobyrinate a,c diamide. Cob(I)yrinate a,c diamide + ATP <=> Adenosyl cobyrinate a,c diamide + Triphosphate (R05220, EC 2.5.1.17). Catalysed by cob(I)alamin adenosyltransferase: cobO.
* 1-(5'-Phosphoribosyl)-5-amino-4-imidazolecarboxamide <=> 5-Amino-4-imidazolecarboxyamide. 1-(5'-Phosphoribosyl)-5-amino-4-imidazolecarboxamide + Diphosphate <=> 5-Amino-4-imidazolecarboxyamide + 5-Phospho-alpha-D-ribose 1-diphosphate (R04378, EC 2.4.2.7). Catalysed by adenine phosphoribosyltransferase: E2566_06070.
* Hypoxanthine <=> Deoxyinosine. Deoxyinosine + Orthophosphate <=> Hypoxanthine + 2-Deoxy-D-ribose 1-phosphate (R02748, EC 2.4.2.1). Catalysed by purine-nucleoside phosphorylase: deoD.
* IMP <=> Hypoxanthine. IMP + Diphosphate <=> Hypoxanthine + 5-Phospho-alpha-D-ribose 1-diphosphate (R01132, EC 2.4.2.8). Catalysed by hypoxanthine phosphoribosyltransferase: E2566_16120.
* IMP <=> GMP. IMP + Ammonia + NADP+ <=> GMP + NADPH + H+ (R01134, EC 1.7.1.7). Catalysed by GMP reductase: E2566_18090.
* Dimethylallyl diphosphate <=> tRNA containing 6-isopentenyladenosine. Dimethylallyl diphosphate + tRNA adenine <=> Diphosphate + tRNA containing 6-isopentenyladenosine (R01122, EC 2.5.1.75). Catalysed by tRNA dimethylallyltransferase: miaA (E2566_18825).
* 3-Methyl-2-oxobutanoic acid <=> L-Valine. L-Valine + Pyruvate <=> 3-Methyl-2-oxobutanoic acid + L-Alanine (R01215, EC 2.6.1.66). Catalysed by valine--pyruvate aminotransferase: E2566_00250; alanine-synthesizing transaminase: E2566_14500.
* 2-Oxobutanoate <=> Propanoyl-CoA. 2-Oxobutanoate + CoA <=> Propanoyl-CoA + Formate (R06987, EC 2.3.1.54). Catalysed by formate C-acetyltransferase: pflB.
* alpha-D-Glucose <=> D-Fructose (R00878, EC 5.3.1.5). Catalysed by xylose isomerase: xylA (E2566_21065).
* D-Fructose <=> D-Fructose 6-phosphate. ATP + D-Fructose <=> ADP + D-Fructose 6-phosphate (R00760, EC 2.7.1.4). Catalysed by fructokinase: E2566_02060, E2566_05710.
* D-Fructose 1-phosphate <=> Glycerone phosphate. D-Fructose 1-phosphate <=> Glycerone phosphate + D-Glyceraldehyde (R02568, EC 4.1.2.13). Catalysed by fructose-bisphosphate aldolase, class II: E2566_01905, E2566_01910, fbaA.
* D-Fructose 1-phosphate <=> D-Fructose 1,6-bisphosphate. ATP + D-Fructose 1-phosphate <=> ADP + D-Fructose 1,6-bisphosphate (R13203, EC 2.7.1.56). Catalysed by 1-phosphofructokinase: fruK (E2566_08900).
* D-Mannose <=> D-Mannose 6-phosphate. Protein N(pi)-phospho-L-histidine + D-Mannose <=> Protein histidine + D-Mannose 6-phosphate (R02630, EC 2.7.1.191). Catalysed by mannose PTS system EIIAB component: manX (E2566_10295); mannose PTS system EIIC component: E2566_10290; mannose PTS system EIID component: E2566_10285.
* D-Fructose <=> D-Fructose 1-phosphate. Protein N(pi)-phospho-L-histidine + D-Fructose <=> Protein histidine + D-Fructose 1-phosphate (R03232, EC 2.7.1.202). Catalysed by fructose PTS system EIIA component: E2566_01925; fructose PTS system EIIB component: E2566_01920; fructose PTS system EIIBC or EIIC component: E2566_01915, fruA (E2566_08905).
* alpha-D-Glucose <=> beta-D-Glucose (R01602, EC 5.1.3.3). Catalysed by aldose 1-epimerase: galM.
* beta-D-Glucose <=> beta-D-Glucose 6-phosphate. ATP + beta-D-Glucose <=> ADP + beta-D-Glucose 6-phosphate (R01600, EC 2.7.1.2). Catalysed by glucokinase: E2566_07095.
* alpha-D-Glucose 6-phosphate <=> alpha-D-Glucose. Protein N(pi)-phospho-L-histidine + D-Glucose <=> Protein histidine + alpha-D-Glucose 6-phosphate (R02738, EC 2.7.1.199). Catalysed by sugar PTS system EIIA component: E2566_04270; glucose PTS system EIICB or EIICBA component: ptsG (E2566_12960).
* CTP <=> CMP. CTP + H2O <=> CMP + Diphosphate (R00515, EC 3.6.1.9, 3.6.1.-). Catalysed by nucleoside triphosphate diphosphatase: mazG; nucleoside triphosphate pyrophosphatase: E2566_01560.
* CMP <=> Cytosine. CMP + H2O <=> Cytosine + D-Ribose 5-phosphate (R00510, EC 3.2.2.10). Catalysed by pyrimidine/purine-5'-nucleotide nucleosidase: E2566_05365.
* CMP <=> Cytidine. CMP + H2O <=> Cytidine + Orthophosphate (R00511, EC 3.1.3.5). Catalysed by 5'-nucleotidase / UDP-sugar diphosphatase: E2566_06110.
* Cytidine <=> Uridine. Cytidine + H2O <=> Uridine + Ammonia (R01878, EC 3.5.4.5). Catalysed by cytidine deaminase: cdd (E2566_08295).
* Cytidine <=> Cytosine. Cytidine + Orthophosphate <=> Cytosine + alpha-D-Ribose 1-phosphate (R02296, EC 2.4.2.2). Catalysed by purine/pyrimidine-nucleoside phosphorylase: ppnP.
* CMP <=> Cytidine. ATP + Cytidine <=> ADP + CMP (R00513, EC 2.7.1.48). Catalysed by uridine kinase: E2566_07150.
* CMP <=> Cytidine. UTP + Cytidine <=> UDP + CMP (R00516). Catalysed by uridine kinase: E2566_07150.
* CMP <=> Cytidine. GTP + Cytidine <=> GDP + CMP (R00517, EC 2.7.1.48). Catalysed by uridine kinase: E2566_07150.
* CMP <=> Cytidine. dATP + Cytidine <=> dADP + CMP (R01548). Catalysed by uridine kinase: E2566_07150.
* CMP <=> Cytidine. dGTP + Cytidine <=> dGDP + CMP (R02091). Catalysed by uridine kinase: E2566_07150.
* CMP <=> Cytidine. dCTP + Cytidine <=> dCDP + CMP (R02371). Catalysed by uridine kinase: E2566_07150.
* CMP <=> Cytidine. dUTP + Cytidine <=> dUDP + CMP (R02372). Catalysed by uridine kinase: E2566_07150.
* CDP <=> CMP. ATP + CMP <=> ADP + CDP (R00512, EC 2.7.4.25). Catalysed by CMP/dCMP kinase: E2566_09310.
* dCTP <=> dUTP. dCTP + H2O <=> dUTP + Ammonia (R02325, EC 3.5.4.13). Catalysed by dCTP deaminase: E2566_07155.
* dUDP <=> dUMP. ATP + dUMP <=> ADP + dUDP (R02098, EC 2.7.4.9). Catalysed by dTMP kinase: E2566_12975.
* dUTP <=> UTP. UTP + Formate <=> dUTP + CO2 + H2O (R11635, EC 1.1.98.6). Catalysed by ribonucleoside-triphosphate reductase (formate): nrdD.
* CTP <=> dCTP. CTP + Formate <=> dCTP + CO2 + H2O (R11636, EC 1.1.98.6). Catalysed by ribonucleoside-triphosphate reductase (formate): nrdD.
* D-Lysine <=> 6-Amino-2-oxohexanoate. D-Lysine + 2-Oxo acid <=> 6-Amino-2-oxohexanoate + D-Amino acid (R02851, EC 2.6.1.21). Catalysed by D-alanine transaminase: E2566_14960.
* L-Serine <=> D-Serine (R00589, EC 5.1.1.10). Catalysed by amino-acid racemase: E2566_06515.
* L-Serine <=> Dehydroalanine. L-Serine <=> Dehydroalanine + H2O (R00590, EC 4.3.1.17). Catalysed by L-serine dehydratase: sdaA, E2566_15190.
* L-Serine <=> L-Cysteine. L-Serine + Hydrogen sulfide <=> L-Cysteine + H2O (R00891, EC 4.2.1.22). Catalysed by cystathionine beta-synthase: E2566_19815.
* L-Serine <=> 5,10-Methylenetetrahydromethanopterin. L-Serine + 5,6,7,8-Tetrahydromethanopterin <=> 5,10-Methylenetetrahydromethanopterin + Glycine + H2O (R09099, EC 2.1.2.1). Catalysed by glycine hydroxymethyltransferase: E2566_15690, E2566_19480.
* D-Glycerate <=> 2-Hydroxy-3-oxopropanoate. D-Glycerate + NAD+ <=> 2-Hydroxy-3-oxopropanoate + NADH + H+ (R01745, EC 1.1.1.60). Catalysed by 2-hydroxy-3-oxopropionate reductase: E2566_17075.
* D-Glycerate <=> 2-Hydroxy-3-oxopropanoate. D-Glycerate + NADP+ <=> 2-Hydroxy-3-oxopropanoate + NADPH + H+ (R01747, EC 1.1.1.60). Catalysed by 2-hydroxy-3-oxopropionate reductase: E2566_17075.
* Chitobiose <=> N-Acetyl-D-glucosamine. Chitobiose + H2O <=> 2 N-Acetyl-D-glucosamine (R00022, EC 3.2.1.52). Catalysed by beta-N-acetylhexosaminidase: nagZ (E2566_12925).
* Uroporphyrinogen I <=> Coproporphyrinogen I. Uroporphyrinogen I <=> Coproporphyrinogen I + 4 CO2 (R04972, EC 4.1.1.37). Catalysed by uroporphyrinogen decarboxylase: hemE.
* Heme <=> Heme O. Heme + H2O + trans,trans-Farnesyl diphosphate <=> Heme O + Diphosphate (R07411, EC 2.5.1.141). Catalysed by heme o synthase: cyoE (E2566_05875).
* Hydroxyproline <=> L-1-Pyrroline-3-hydroxy-5-carboxylate. Hydroxyproline + NAD+ <=> L-1-Pyrroline-3-hydroxy-5-carboxylate + NADH + H+ (R03291, EC 1.5.1.2). Catalysed by pyrroline-5-carboxylate reductase: E2566_17355.
* Hydroxyproline <=> L-1-Pyrroline-3-hydroxy-5-carboxylate. Hydroxyproline + NADP+ <=> L-1-Pyrroline-3-hydroxy-5-carboxylate + NADPH + H+ (R03293, EC 1.5.1.2). Catalysed by pyrroline-5-carboxylate reductase: E2566_17355.
* alpha-D-Ribose 1-phosphate <=> D-Ribose 5-phosphate (R01057, EC 5.4.2.2, 5.4.2.7). Catalysed by phosphoglucomutase: E2566_06750; phosphopentomutase: deoB (E2566_03535).
* UMP <=> UTP. UTP + H2O <=> UMP + Diphosphate (R00662, EC 3.6.1.9, 3.6.1.-). Catalysed by nucleoside triphosphate diphosphatase: mazG; nucleoside triphosphate pyrophosphatase: E2566_01560; UTP pyrophosphatase: E2566_17610.
* UMP <=> Uridine. UMP + H2O <=> Uridine + Orthophosphate (R00963, EC 3.1.3.5). Catalysed by 5'-nucleotidase / UDP-sugar diphosphatase: E2566_06110.
* UMP <=> Uracil. UMP + Diphosphate <=> Uracil + 5-Phospho-alpha-D-ribose 1-diphosphate (R00966, EC 2.4.2.9). Catalysed by uracil phosphoribosyltransferase: E2566_06315.
* UMP <=> Uridine. UTP + Uridine <=> UDP + UMP (R00967). Catalysed by uridine kinase: E2566_07150.
* UMP <=> Uridine. GTP + Uridine <=> GDP + UMP (R00968, EC 2.7.1.48). Catalysed by uridine kinase: E2566_07150.
* UMP <=> Uridine. ITP + Uridine <=> IDP + UMP (R00970). Catalysed by uridine kinase: E2566_07150.
* UMP <=> Uridine. dGTP + Uridine <=> dGDP + UMP (R01880). Catalysed by uridine kinase: E2566_07150.
* UMP <=> Uridine. dTTP + Uridine <=> dTDP + UMP (R02097). Catalysed by uridine kinase: E2566_07150.
* UMP <=> Uridine. dCTP + Uridine <=> dCDP + UMP (R02327). Catalysed by uridine kinase: E2566_07150.
* UMP <=> Uridine. dUTP + Uridine <=> dUDP + UMP (R02332). Catalysed by uridine kinase: E2566_07150.
* UMP <=> Uracil. UMP + H2O <=> Uracil + D-Ribose 5-phosphate (R12955, EC 3.2.2.10). Catalysed by pyrimidine/purine-5'-nucleotide nucleosidase: E2566_05365.
* Riboflavin <=> FMN. FMN + H2O <=> Riboflavin + Orthophosphate (R00548, EC 3.1.3.102, 3.1.3.2). Catalysed by 4-phytase / acid phosphatase: E2566_20310; FMN hydrolase / 5-amino-6-(5-phospho-D-ribitylamino)uracil phosphatase: yigB.
* Thiamin diphosphate <=> Thiamin monophosphate. Thiamin diphosphate + H2O <=> Thiamin monophosphate + Orthophosphate (R00615, EC 3.6.1.-). Catalysed by ribosome biogenesis GTPase / thiamine phosphate phosphatase: rsgA.
* Thiamin diphosphate <=> Thiamin triphosphate. Thiamin diphosphate + ADP <=> Thiamin triphosphate + AMP (R11319, EC 2.7.4.3). Catalysed by adenylate kinase: E2566_06095.
* Inositol 1-phosphate <=> myo-Inositol. Inositol 1-phosphate + H2O <=> myo-Inositol + Orthophosphate (R01185, EC 3.1.3.25). Catalysed by myo-inositol-1(or 4)-monophosphatase: suhB.
* myo-Inositol <=> 2,4,6/3,5-Pentahydroxycyclohexanone. myo-Inositol + NAD+ <=> 2,4,6/3,5-Pentahydroxycyclohexanone + NADH + H+ (R01183, EC 1.1.1.18). Catalysed by myo-inositol 2-dehydrogenase / D-chiro-inositol 1-dehydrogenase: iolG (E2566_07335).
